# Cardiolipin Biosynthesis CL(10:0/10:0/12:0/13:0) (SMP0175342)

Organism: Homo sapiens
Category: Metabolic

## Summary
Cardiolipin (CL) is an important component of the inner mitochondrial membrane where it constitutes about 20% of the total lipid composition. It is essential for the optimal function of numerous enzymes that are involved in mitochondrial energy metabolism (Wikipedia). Cardiolipin biosynthesis occurs mainly in the mitochondria, but there also exists an alternative synthesis route for CDP-diacylglycerol that takes place in the endoplasmic reticulum. This second route may supplement this pathway. All membrane-localized enzymes are coloured dark green in the image. First, dihydroxyacetone phosphate (or glycerone phosphate) from glycolysis is used by the cytosolic enzyme glycerol-3-phosphate dehydrogenase [NAD(+)] to synthesize sn-glycerol 3-phosphate. Second, the mitochondrial outer membrane enzyme glycerol-3-phosphate acyltransferase esterifies an acyl-group to the sn-1 position of sn-glycerol 3-phosphate to form 1-acyl-sn-glycerol 3-phosphate (lysophosphatidic acid or LPA). Third, the enzyme 1-acyl-sn-glycerol-3-phosphate acyltransferase converts LPA into phosphatidic acid (PA or 1,2-diacyl-sn-glycerol 3-phosphate) by esterifying an acyl-group to the sn-2 position of the glycerol backbone. PA is then transferred to the inner mitochondrial membrane to continue cardiolipin synthesis. Fourth, magnesium-dependent phosphatidate cytidylyltransferase catalyzes the conversion of PA into CDP-diacylglycerol. Fifth, CDP-diacylglycerol--glycerol-3-phosphate 3-phosphatidyltransferase synthesizes phosphatidylglycerophosphate (PGP). Sixth, phosphatidylglycerophosphatase and protein-tyrosine phosphatase dephosphorylates PGP to form phosphatidylglycerol (PG). Last, cardiolipin synthase catalyzes the synthesis of cardiolipin by transferring a phosphatidyl group from a second CDP-diacylglycerol to PG. It requires a divalent metal cation cofactor.

## Reactions among these elements
1. Dihydroxyacetone phosphate + NADH => Glycerol 3-phosphate + NAD; catalyst: Glycerol-3-phosphate dehydrogenase [NAD(+)], cytoplasmic (GPD1)
2. Decanoyl-CoA + Glycerol 3-phosphate => Coenzyme A + LysoPA(10:0/0:0); catalyst: Glycerol-3-phosphate acyltransferase (GPAM), glycerol-3-phosphate acyltransferase
3. LysoPA(10:0/0:0) + Decanoyl-CoA => Coenzyme A + PA(10:0/10:0); catalyst: 1-Acyl-sn-glycerol-3-phosphate acyltransferase epsilon

## Proteins
Glycerol-3-phosphate dehydrogenase [NAD(+)], cytoplasmic (GPD1, P21695); 1-Acyl-sn-glycerol-3-phosphate acyltransferase epsilon (AGPAT5, Q9NUQ2); Phosphatidate cytidylyltransferase 2 (CDS2, O95674); CDP-diacylglycerol--glycerol-3-phosphate 3-phosphatidyltransferase, mitochondrial (PGS1, Q32NB8); Phosphatidylglycerophosphatase and protein-tyrosine phosphatase 1 (PTPMT1, Q8WUK0); Cardiolipin synthase (CRLS1, Q9UJA2); Glycerol-3-phosphate acyltransferase

## Genes in the diagram
GPAM

## Metabolites
CDP-DG(10:0/10:0); Coenzyme A; Cytidine monophosphate; Cytidine triphosphate; Decanoyl-CoA; Dihydroxyacetone phosphate; Glycerol 3-phosphate; Hydrogen Ion; LysoPA(10:0/0:0); NAD; NADH; PA(10:0/10:0); PG(16:0/16:0); PGP(10:0/10:0); Phosphate; Pyrophosphate; Water

## References
PMID 16678169, PMID 21173190, PMID 22409430, PMID 18238778, PMID 16460752, PMID 24549054, PMID 7772607, PMID 14702039, PMID 17974005